328812.0 (lanl/friendlyNets): Fatty acid biosynthesis
Organism: Parabacteroides goldsteinii
36 reactions and 25 genes.
The model file names no subsystems; reactions are grouped by the subsystem or pathway that their identifiers have in BiGG, VMH, KEGG or MetaCyc, so a group may be only a fragment of its pathway.

1. (3R)-3-Hydroxybutanoyl-[acyl-carrier-protein] hydro-lyase, EC 2.3.1.85, 2.3.1.86, 4.2.1.58
   (R)-3-Hydroxyoctanoyl-[acyl-carrier protein] <-> (2E)-Octenoyl-[acp] + H2O  (cytosol)
   Genes: UBD75022.1

2. Octanoyl-[acyl-carrier protein]:malonyl-CoA C-acyltransferase(decarboxylating, oxoacyl- and enoyl-reducing), EC 1.3.1.9, 2.3.1.86
   NADH + H+ + (2E)-Octenoyl-[acp] -> NAD + Octanoyl-ACP  (cytosol)
   Genes: UBD74400.1

3. fatty-acyl-ACP hydrolase, EC 3.1.2.-, 3.1.2.14
   Octanoyl-ACP + H2O -> octanoate + H+ + ACP  (cytosol)
   Genes: UBD72757.1

4. [Acyl-carrier-protein] acetyltransferase
   hexadecanoyl-acp + CoA + H+ <-> Palmitoyl-CoA + ACP  (cytosol)
   Genes: UBD75724.1

5. Malonyl-CoA:[acyl-carrier-protein] S-malonyltransferase, EC 2.3.1.39, 2.3.1.85, 2.3.1.86
   H+ + Malonyl-CoA + ACP <-> CoA + Malonyl-acyl-carrierprotein-  (cytosol)
   Genes: UBD75543.1 or UBD73677.1 or UBD75724.1

6. butyryl-[acyl-carrier protein]:malonyl-[acyl-carrier-protein] C-acyltransferase (decarboxylating), EC 2.3.1.179, 2.3.1.180, 2.3.1.41
   Butyryl-ACP + Malonyl-acyl-carrierprotein- -> 3-Oxohexanoyl-[acp] + CO2 + ACP  (cytosol)
   Genes: UBD73678.1

7. (3R)-3-Hydroxyhexanoyl-[acyl-carrier-protein]:NADP+ oxidoreductase, EC 1.1.1.100, 2.3.1.85, 2.3.1.86
   D-3-Hydroxyhexanoyl-[acp] + NADP <-> NADPH + 3-Oxohexanoyl-[acp]  (cytosol)
   Genes: UBD75551.1 or UBD75570.1

8. acetyl-CoA:[acyl-carrier-protein] S-acetyltransferase, EC 2.3.1.179, 2.3.1.180, 2.3.1.38
   Acetyl-CoA + ACP <-> CoA + Acetyl-ACP  (cytosol)
   Genes: UBD75543.1 or UBD73677.1

9. Acyl-[acyl-carrier-protein]:malonyl-[acyl-carrier-protein] C-acyltransferase (decarboxylating), EC 2.3.1.179, 2.3.1.180, 2.3.1.41
   Acetyl-ACP + Malonyl-acyl-carrierprotein- -> CO2 + Acetoacetyl-ACP + ACP  (cytosol)
   Genes: UBD73678.1

10. (3R)-3-Hydroxybutanoyl-[acyl-carrier protein]:NADP+ oxidoreductase, EC 1.1.1.100, 2.3.1.85, 2.3.1.86
   NADP + (R)-3-Hydroxybutanoyl-[acyl-carrier protein] <-> NADPH + Acetoacetyl-ACP  (cytosol)
   Genes: UBD75551.1 or UBD75570.1

11. hexanoyl-[acyl-carrier protein]:malonyl-[acyl-carrier-protein] C-acyltransferase (decarboxylating), EC 2.3.1.179, 2.3.1.180, 2.3.1.41
   Hexanoyl-ACP + H+ + Malonyl-acyl-carrierprotein- -> 3-oxooctanoyl-acp + CO2 + ACP  (cytosol)
   Genes: UBD73678.1

12. (3R)-3-Hydroxyoctanoyl-[acyl-carrier-protein]:NADP+ oxidoreductase, EC 1.1.1.100, 2.3.1.85, 2.3.1.86
   NADP + (R)-3-Hydroxyoctanoyl-[acyl-carrier protein] <-> NADPH + H+ + 3-oxooctanoyl-acp  (cytosol)
   Genes: UBD75551.1 or UBD75570.1

13. FabH, EC 2.3.1.180
   Acetyl-CoA + Malonyl-acyl-carrierprotein- -> Acetoacetyl-ACP + CoA + CO2  (cytosol)
   Genes: UBD75783.1 or UBD75569.1 or UBD74635.1

14. Decanoyl-[acyl-carrier protein]:malonyl-[acyl-carrier-protein] C-acyltransferase (decarboxylating), EC 2.3.1.179, 2.3.1.180, 2.3.1.41
   Decanoyl-ACP + Malonyl-acyl-carrierprotein- -> 3-oxododecanoyl-acp + CO2 + ACP  (cytosol)
   Genes: UBD73678.1

15. (3R)-3-Hydroxydodecanoyl-[acyl-carrier-protein]:NADP+ oxidoreductase, EC 1.1.1.100, 2.3.1.85, 2.3.1.86
   D-3-Hydroxydodecanoyl-[acp] + NADP <-> NADPH + 3-oxododecanoyl-acp  (cytosol)
   Genes: UBD75551.1 or UBD75570.1

16. dodecanoyl-[acyl-carrier-protein]:malonyl-[acyl-carrier-protein] C-acyltransferase (decarboxylating), EC 2.3.1.179, 2.3.1.180, 2.3.1.41
   Dodecanoyl-ACP + Malonyl-acyl-carrierprotein- -> 3-oxotetradecanoyl-acp + CO2 + ACP  (cytosol)
   Genes: UBD73678.1

17. (3R)-3-Hydroxytetradecanoyl-[acyl-carrier-protein]:NADP+ oxidoreductase, EC 1.1.1.100, 2.3.1.85, 2.3.1.86
   NADP + HMA <-> NADPH + 3-oxotetradecanoyl-acp  (cytosol)
   Genes: UBD75551.1 or UBD75570.1

18. Tetradecanoyl-[acyl-carrier protein]:malonyl-[acyl-carrier-protein] C-acyltransferase (decarboxylating), EC 2.3.1.179, 2.3.1.180, 2.3.1.41
   Myristoyl-ACP + Malonyl-acyl-carrierprotein- -> CO2 + 3-oxohexadecanoyl-acp + ACP  (cytosol)
   Genes: UBD73678.1

19. (3R)-3-Hydroxypalmitoyl-[acyl-carrier-protein]:NADP+ oxidoreductase, EC 1.1.1.100, 2.3.1.85, 2.3.1.86
   R-3-hydroxypalmitoyl-acyl-carrierprotein- + NADP <-> 3-oxohexadecanoyl-acp + NADPH  (cytosol)
   Genes: UBD75551.1 or UBD75570.1

20. Octanoyl-[acyl-carrier protein]:malonyl-[acyl-carrier-protein] C-acyltransferase (decarboxylating), EC 2.3.1.179, 2.3.1.180, 2.3.1.41
   Octanoyl-ACP + Malonyl-acyl-carrierprotein- -> CO2 + 3-oxodecanoyl-acp + ACP  (cytosol)
   Genes: UBD73678.1

21. (3R)-3-Hydroxydecanoyl-[acyl-carrier-protein]:NADP+ oxidoreductase, EC 1.1.1.100, 2.3.1.85, 2.3.1.86
   (R)-3-Hydroxydecanoyl-[acyl-carrier protein] + NADP <-> 3-oxodecanoyl-acp + NADPH + H+  (cytosol)
   Genes: UBD75551.1 or UBD75570.1

22. (3R)-3-Hydroxybutanoyl-[acyl-carrier-protein] hydro-lyase, EC 4.2.1.58
   (R)-3-Hydroxybutanoyl-[acyl-carrier protein] <-> But-2-enoyl-[acyl-carrier protein] + H2O  (cytosol)
   Genes: UBD75022.1

23. Butyryl-[acyl-carrier protein]:malonyl-CoA C-acyltransferase(decarboxylating, oxoacyl- and enoyl-reducing), EC 1.3.1.9, 2.3.1.86
   NADH + 2 H+ + But-2-enoyl-[acyl-carrier protein] -> NAD + Butyryl-ACP  (cytosol)
   Genes: UBD74400.1

24. Decanoyl-[acyl-carrier protein]:malonyl-CoA C-acyltransferase(decarboxylating, oxoacyl- and enoyl-reducing), EC 1.3.1.9, 2.3.1.86
   (2E)-Decenoyl-[acp] + NADH + 2 H+ -> NAD + Decanoyl-ACP  (cytosol)
   Genes: UBD74400.1

25. fatty-acyl-ACP hydrolase, EC 3.1.2.-, 3.1.2.14
   H2O + Decanoyl-ACP -> Decanoate + H+ + ACP  (cytosol)
   Genes: UBD72757.1

26. (3R)-3-Hydroxybutanoyl-[acyl-carrier-protein] hydro-lyase, EC 2.3.1.85, 2.3.1.86, 4.2.1.58
   D-3-Hydroxyhexanoyl-[acp] <-> (2E)-Hexenoyl-[acp] + H2O  (cytosol)
   Genes: UBD75022.1

27. Hexanoyl-[acyl-carrier protein]:malonyl-CoA C-acyltransferase(decarboxylating, oxoacyl- and enoyl-reducing), EC 1.3.1.9, 2.3.1.86
   NADH + H+ + (2E)-Hexenoyl-[acp] -> NAD + Hexanoyl-ACP  (cytosol)
   Genes: UBD74400.1

28. (3R)-3-Hydroxybutanoyl-[acyl-carrier-protein] hydro-lyase, EC 2.3.1.85, 2.3.1.86, 4.2.1.58
   D-3-Hydroxydodecanoyl-[acp] <-> H2O + (2E)-Dodecenoyl-[acp]  (cytosol)
   Genes: UBD75022.1

29. Dodecanoyl-[acyl-carrier protein]:malonyl-CoA C-acyltransferase(decarboxylating, oxoacyl- and enoyl-reducing), EC 1.3.1.9, 2.3.1.86
   (2E)-Dodecenoyl-[acp] + NADH + 2 H+ -> Dodecanoyl-ACP + NAD  (cytosol)
   Genes: UBD74400.1

30. Dodecanoyl-[acyl-carrier-protein] hydrolase, EC 3.1.2.14, 3.1.2.21
   H2O + Dodecanoyl-ACP -> H+ + ddca + ACP  (cytosol)
   Genes: UBD72757.1

31. Acetyl-CoA:carbon-dioxide ligase (ADP-forming), EC 6.4.1.2
   ATP + Acetyl-CoA + H2CO3 -> ADP + Phosphate + H+ + Malonyl-CoA  (cytosol)
   Genes: UBD73360.1 or UBD76738.1 or UBD76365.1 or UBD75497.1 or UBD73361.1 or UBD76367.1 or UBD73360.1 or UBD76738.1 or UBD76365.1

32. Tetradecanoyl-[acyl-carrier protein]:malonyl-CoA C-acyltransferase(decarboxylating, oxoacyl- and enoyl-reducing), EC 1.3.1.9, 2.3.1.86
   (2E)-Tetradecenoyl-[acp] + NADH + 2 H+ -> NAD + Myristoyl-ACP  (cytosol)
   Genes: UBD74400.1

33. (3R)-3-Hydroxypalmitoyl-[acyl-carrier-protein] hydro-lyase, EC 2.3.1.85, 2.3.1.86, 4.2.1.61
   R-3-hydroxypalmitoyl-acyl-carrierprotein- <-> H2O + (2E)-Hexadecenoyl-[acp]  (cytosol)
   Genes: UBD75022.1

34. Hexadecanoyl-[acyl-carrier protein]:malonyl-CoA C-acyltransferase(decarboxylating, oxoacyl- and enoyl-reducing), EC 1.3.1.9, 2.3.1.86
   (2E)-Hexadecenoyl-[acp] + NADH + H+ -> NAD + hexadecanoyl-acp  (cytosol)
   Genes: UBD74400.1

35. Oleoyl-[acyl-carrier-protein] hydrolase, EC 2.3.1.85, 3.1.2.14
   H2O + hexadecanoyl-acp -> Palmitate + ACP  (cytosol)
   Genes: UBD72757.1

36. Palmitate:CoA ligase (AMP-forming), EC 6.2.1.3
   ATP + CoA + Palmitate -> PPi + AMP + H+ + Palmitoyl-CoA  (cytosol)
   Genes: UBD76728.1 or UBD76848.1 or UBD75544.1 or UBD73596.1 or UBD74962.1 or UBD76633.1 or UBD73613.1